Nucleotide Salvage Pathway in Escherichia coli
Subsystem of Escherichia coli str. K-12 substr. MG1655 (macsbio/efmviz), a genome-scale metabolic model of Escherichia coli. It holds 130 reactions and 66 genes.

1. 2',3'-cyclic-nucleotide phosphodiesterase (UMP) (periplasm), EC 3.1.4.16
   2',3'-Cyclic UMP + H2O => 3 UMP + H+  (periplasm)
   Genes: cpdB [b4213]

2. 3'-nucleotidase (UMP) (periplasm), EC 3.1.3.6
   3 UMP + H2O => Phosphate + Uridine  (periplasm)
   Genes: cpdB [b4213]

3. 2',3'-cyclic-nucleotide phosphodiesterase (CMP) (periplasm), EC 3.1.4.16
   2',3'-Cyclic CMP + H2O => 3 CMP + H+  (periplasm)
   Genes: cpdB [b4213]

4. 3'-nucleotidase (CMP) (periplasm), EC 3.1.3.6
   3 CMP + H2O => Cytidine + Phosphate  (periplasm)
   Genes: cpdB [b4213]

5. 2',3'-cyclic-nucleotide phosphodiesterase (AMP) (periplasm), EC 3.1.4.16
   2',3'-Cyclic AMP + H2O => 3 AMP + H+  (periplasm)
   Genes: cpdB [b4213]

6. 3'-nucleotidase (AMP) (periplasm), EC 3.1.3.6
   3 AMP + H2O => Adenosine + Phosphate  (periplasm)
   Genes: cpdB [b4213]

7. 2',3'-cyclic-nucleotide phosphodiesterase (GMP) (periplasm), EC 3.1.4.16
   2',3'-Cyclic GMP + H2O => Guanosine 3 phosphate + H+  (periplasm)
   Genes: cpdB [b4213]

8. 3'-nucleotidase (GMP) (periplasm), EC 3.1.3.6
   Guanosine 3 phosphate + H2O => Guanosine + Phosphate  (periplasm)
   Genes: cpdB [b4213]

9. Adenylate kinase, EC 2.7.4.3
   AMP + ATP <=> 2 ADP  (cytosol)
   Genes: adk [b0474]

10. Adentylate kinase (GTP), EC 2.7.4.10, 2.7.4.4
   AMP + GTP <=> ADP + GDP  (cytosol)
   Genes: adk [b0474]

11. Adenylate cyclase, EC 4.6.1.1
   ATP => CAMP + Diphosphate  (cytosol)
   Genes: cyaA [b3806]

12. 3',5'-cyclic-nucleotide phosphodiesterase, EC 3.1.4.17, 3.1.4.53
   CAMP + H2O => AMP + H+  (cytosol)
   Genes: dosP [b1489]

13. ADPribose diphosphatase, EC 3.6.1.13
   ADPribose + H2O => AMP + 2 H+ + Alpha-D-Ribose 5-phosphate  (cytosol)
   Genes: nudE [b3397]

14. AMP nucleosidase, EC 3.2.2.4
   AMP + H2O => Adenine + Alpha-D-Ribose 5-phosphate  (cytosol)
   Genes: amn [b1982]

15. Adenine deaminase, EC 3.5.4.2
   Adenine + H2O + H+ => Hypoxanthine + Ammonium  (cytosol)
   Genes: adeD [b3665]

16. Hypoxanthine dehydrogenase, EC 1.17.1.4
   H2O + Hypoxanthine + NAD+ => H+ + NADH + Xanthine  (cytosol)
   Genes: xdhA [b2866] and xdhB [b2867] and xdhC [b2868]

17. Purine-nucleoside phosphorylase (Xanthosine), EC 2.4.2.-, 2.4.2.1
   Phosphate + Xanthosine <=> Alpha-D-Ribose 1-phosphate + Xanthine  (cytosol)
   Genes: xapA [b2407]

18. Purine-nucleoside phosphorylase (Adenosine), EC 2.4.2.1
   Adenosine + Phosphate <=> Adenine + Alpha-D-Ribose 1-phosphate  (cytosol)
   Genes: deoD [b4384]

19. Adenine phosphoribosyltransferase, EC 2.4.2.7, 2.4.2.8
   Adenine + 5-Phospho-alpha-D-ribose 1-diphosphate => AMP + Diphosphate  (cytosol)
   Genes: apt [b0469]

20. Purine-nucleoside phosphorylase (Deoxyadenosine), EC 2.4.2.1
   Deoxyadenosine + Phosphate <=> 2-Deoxy-D-ribose 1-phosphate + Adenine  (cytosol)
   Genes: deoD [b4384]

21. Deoxyuridine phosphorylase, EC 2.4.2.1, 2.4.2.2, 2.4.2.3, 2.4.2.4
   Deoxyuridine + Phosphate <=> 2-Deoxy-D-ribose 1-phosphate + Uracil  (cytosol)
   Genes: deoA [b4382] or deoD [b4384]

22. Purine-nucleoside phosphorylase (Deoxyguanosine), EC 2.4.2.1, 2.4.2.4
   Deoxyguanosine + Phosphate <=> 2-Deoxy-D-ribose 1-phosphate + Guanine  (cytosol)
   Genes: xapA [b2407] or deoD [b4384]

23. Purine-nucleoside phosphorylase (Deoxyinosine), EC 2.4.2.1, 2.4.2.4
   Deoxyinosine + Phosphate <=> 2-Deoxy-D-ribose 1-phosphate + Hypoxanthine  (cytosol)
   Genes: deoD [b4384] or xapA [b2407]

24. Thymidine phosphorylase, EC 2.4.2.2, 2.4.2.4
   Phosphate + Thymidine <=> 2-Deoxy-D-ribose 1-phosphate + Thymine  (cytosol)
   Genes: deoA [b4382]

25. Hypoxanthine phosphoribosyltransferase (Hypoxanthine), EC 2.4.2.8
   Hypoxanthine + 5-Phospho-alpha-D-ribose 1-diphosphate => IMP + Diphosphate  (cytosol)
   Genes: gpt [b0238] or hpt [b0125]

26. 5'-nucleotidase (IMP), EC 3.1.3.5, 3.1.3.99
   H2O + IMP => Inosine + Phosphate  (cytosol)
   Genes: umpG [b2744]

27. Inosine hydrolase, EC 3.2.2.1, 3.2.2.2, 3.2.2.8
   H2O + Inosine => Hypoxanthine + D-Ribose  (cytosol)
   Genes: rihC [b0030]

28. Purine-nucleoside phosphorylase (Inosine), EC 2.4.2.1, 2.4.2.15
   Inosine + Phosphate <=> Hypoxanthine + Alpha-D-Ribose 1-phosphate  (cytosol)
   Genes: xapA [b2407] or deoD [b4384]

29. Purine-nucleoside phosphorylase (Guanosine), EC 2.4.2.1, 2.4.2.15
   Guanosine + Phosphate <=> Guanine + Alpha-D-Ribose 1-phosphate  (cytosol)
   Genes: xapA [b2407] or deoD [b4384]

30. Guanine deaminase, EC 3.5.4.3
   Guanine + H2O + H+ => Ammonium + Xanthine  (cytosol)
   Genes: guaD [b2883]

31. Xanthine dehydrogenase, EC 1.17.1.4
   H2O + NAD+ + Xanthine => H+ + NADH + Urate  (cytosol)
   Genes: xdhC [b2868] and xdhA [b2866] and xdhB [b2867]

32. Xanthine phosphoribosyltransferase, EC 2.4.2.22, 2.4.2.8
   5-Phospho-alpha-D-ribose 1-diphosphate + Xanthine => Diphosphate + Xanthosine 5'-phosphate  (cytosol)
   Genes: gpt [b0238]

33. 5'-nucleotidase (XMP), EC 3.1.3.5
   H2O + Xanthosine 5'-phosphate => Phosphate + Xanthosine  (cytosol)
   Genes: umpG [b2744]

34. Xanthosine hydrolase, EC 3.2.2.1
   H2O + Xanthosine => D-Ribose + Xanthine  (cytosol)
   Genes: rihC [b0030]

35. Guanine phosphoribosyltransferase, EC 2.4.2.22, 2.4.2.7, 2.4.2.8
   Guanine + 5-Phospho-alpha-D-ribose 1-diphosphate => GMP + Diphosphate  (cytosol)
   Genes: hpt [b0125] or gpt [b0238]

36. Guanylate kinase (GMP:ATP), EC 2.7.4.8
   ATP + GMP <=> ADP + GDP  (cytosol)
   Genes: gmk [b3648]

37. 5'-nucleotidase (GMP), EC 3.1.3.5
   GMP + H2O => Guanosine + Phosphate  (cytosol)
   Genes: umpG [b2744]

38. Guanosine kinase, EC 2.7.1.73
   ATP + Guanosine => ADP + GMP + H+  (cytosol)
   Genes: gsk [b0477]

39. Pyrimidine-nucleoside phosphorylase (uracil), EC 2.4.2.2, 2.4.2.3
   Phosphate + Uridine <=> Alpha-D-Ribose 1-phosphate + Uracil  (cytosol)
   Genes: udp [b3831]

40. Uracil phosphoribosyltransferase, EC 2.4.2.9
   5-Phospho-alpha-D-ribose 1-diphosphate + Uracil => Diphosphate + UMP  (cytosol)
   Genes: upp [b2498]

41. 5'-nucleotidase (UMP), EC 3.1.3.5
   H2O + UMP => Phosphate + Uridine  (cytosol)
   Genes: umpG [b2744] or yjjG [b4374]

42. Uridine kinase (GTP:Uridine), EC 2.7.1.48
   GTP + Uridine => GDP + H+ + UMP  (cytosol)
   Genes: udk [b2066]

43. UMP kinase, EC 2.7.4.14, 2.7.4.22, 2.7.4.4
   ATP + UMP <=> ADP + UDP  (cytosol)
   Genes: pyrH [b0171] or cmk [b0910]

44. Insosine kinase, EC 2.7.1.73
   ATP + Inosine => ADP + H+ + IMP  (cytosol)
   Genes: gsk [b0477]

45. Ap4A hydrolase, EC 3.6.1.41
   P1,P4-Bis(5'-adenosyl) tetraphosphate + H2O => 2 ADP + 2 H+  (cytosol)
   Genes: apaH [b0049]

46. Ap5A hydrolase, EC 3.6.1.61
   P1,P5-Bis(5'-adenosyl) pentaphosphate + H2O => ADP + ATP + 2 H+  (cytosol)
   Genes: apaH [b0049]

47. ATP amine hydrolysis (spontaneous), EC 3.5.4.17, 3.5.4.18
   ATP + H2O + H+ => ITP + Ammonium  (cytosol)
   Genes: none (spontaneous)

48. Adentylate kinase (ITP)
   AMP + ITP <=> ADP + IDP  (cytosol)
   Genes: adk [b0474]

49. Nucleoside-triphosphatase (ITP), EC 3.6.1.-, 3.6.1.5
   H2O + ITP => H+ + IDP + Phosphate  (cytosol)
   Genes: yjjX [b4394] or rsgA [b4161]

50. Nucleoside triphosphate pyrophosphorylase (itp), EC 3.6.1.-, 3.6.1.8, 3.6.1.9
   H2O + ITP => H+ + IMP + Diphosphate  (cytosol)
   Genes: rdgB [b2954]

51. CMP nucleosidase, EC 3.2.2.10
   CMP + H2O => Cytosine + Alpha-D-Ribose 5-phosphate  (cytosol)

52. Cytosine deaminase, EC 3.5.4.1
   Cytosine + H2O + H+ => Ammonium + Uracil  (cytosol)
   Genes: codA [b0337]

53. Cytidylate kinase (CMP), EC 2.7.4.14, 2.7.4.25
   ATP + CMP <=> ADP + CDP  (cytosol)
   Genes: cmk [b0910]

54. Nucleoside-diphosphate kinase (ATP:CDP), EC 2.7.4.6
   ATP + CDP <=> ADP + CTP  (cytosol)
   Genes: ndk [b2518] or adk [b0474]

55. Nucleoside-triphosphatase (CTP), EC 3.6.1.15, 3.6.1.5
   CTP + H2O => CDP + H+ + Phosphate  (cytosol)
   Genes: rsgA [b4161]

56. Ribonucleoside-diphosphate reductase (CDP), EC 1.17.4.1
   CDP + Reduced thioredoxin => DCDP + H2O + Oxidized thioredoxin  (cytosol)
   Genes: (nrdB [b2235] and nrdA [b2234] and trxA [b3781]) or (trxC [b2582] and nrdB [b2235] and nrdA [b2234])

57. Cytidylate kinase (dCMP), EC 2.7.4.13, 2.7.4.14, 2.7.4.25
   ATP + DCMP <=> ADP + DCDP  (cytosol)
   Genes: cmk [b0910]

58. Nucleoside-diphosphate kinase (ATP:dCDP), EC 2.7.4.6
   ATP + DCDP <=> ADP + DCTP  (cytosol)
   Genes: ndk [b2518] or adk [b0474]

59. DCTP deaminase, EC 3.5.4.13
   DCTP + H2O + H+ => DUTP + Ammonium  (cytosol)
   Genes: dcd [b2065]

60. DUTP diphosphatase, EC 3.6.1.-, 3.6.1.23, 3.6.1.9
   DUTP + H2O => DUMP + H+ + Diphosphate  (cytosol)
   Genes: dut [b3640] or nudI [b2251]

61. 5'-nucleotidase (dUMP), EC 3.1.3.5, 3.1.3.89
   DUMP + H2O => Deoxyuridine + Phosphate  (cytosol)
   Genes: umpG [b2744] or yjjG [b4374] or yfbR [b2291]

62. Deoxyuridine kinase (ATP:Deoxyuridine), EC 2.7.1.145, 2.7.1.21
   ATP + Deoxyuridine => ADP + DUMP + H+  (cytosol)
   Genes: tdk [b1238]

63. Thymidylate synthase, EC 2.1.1.45
   DUMP + 5,10-Methylenetetrahydrofolate => 7,8-Dihydrofolate + DTMP  (cytosol)
   Genes: thyA [b2827]

64. DTMP kinase, EC 2.7.4.12, 2.7.4.13, 2.7.4.9
   ATP + DTMP <=> ADP + DTDP  (cytosol)
   Genes: tmk [b1098]

65. Nucleoside-diphosphate kinase (ATP:dTDP), EC 2.7.4.6
   ATP + DTDP <=> ADP + DTTP  (cytosol)
   Genes: adk [b0474] or ndk [b2518]

66. Nucleoside triphosphate pyrophosphorylase (dttp), EC 3.6.1.19, 3.6.1.9
   DTTP + H2O => DTMP + H+ + Diphosphate  (cytosol)
   Genes: mazG [b2781] or nudI [b2251]

67. 5'-nucleotidase (dTMP), EC 3.1.3.35, 3.1.3.5, 3.1.3.89
   DTMP + H2O => Phosphate + Thymidine  (cytosol)
   Genes: umpG [b2744] or yjjG [b4374] or yfbR [b2291]

68. Thymidine kinase (ATP:thymidine), EC 2.7.1.145, 2.7.1.21
   ATP + Thymidine => ADP + DTMP + H+  (cytosol)
   Genes: tdk [b1238]

69. Uridylate kinase (dUMP), EC 2.7.4.13, 2.7.4.4, 2.7.4.9
   ATP + DUMP <=> ADP + DUDP  (cytosol)
   Genes: pyrH [b0171]

70. Nucleoside-diphosphate kinase (ATP:dUDP), EC 2.7.4.6
   ATP + DUDP <=> ADP + DUTP  (cytosol)
   Genes: adk [b0474] or ndk [b2518]

71. Nucleoside triphosphate pyrophosphorylase (dctp), EC 3.6.1.12, 3.6.1.65, 3.6.1.9
   DCTP + H2O => DCMP + H+ + Diphosphate  (cytosol)
   Genes: nudI [b2251] or nudG [b1759] or mazG [b2781]

72. 5'-nucleotidase (dCMP), EC 3.1.3.5, 3.1.3.89
   DCMP + H2O => Deoxycytidine + Phosphate  (cytosol)
   Genes: umpG [b2744] or yfbR [b2291]

73. Deoxycytidine deaminase, EC 3.5.4.5
   Deoxycytidine + H2O + H+ => Deoxyuridine + Ammonium  (cytosol)
   Genes: cdd [b2143]

74. Ribonucleoside-diphosphate reductase (CDP) (glutaredoxin)
   CDP + Glutaredoxin (reduced) => DCDP + Glutaredoxin (oxidized) + H2O  (cytosol)
   Genes: (grxB [b1064] and nrdE [b2675] and nrdF [b2676]) or (grxA [b0849] and nrdE [b2675] and nrdF [b2676]) or (nrdE [b2675] and nrdF [b2676] and grxD [b1654]) or (grxC [b3610] and nrdE [b2675] and nrdF [b2676])

75. Nucleoside triphosphate pyrophosphorylase (ctp), EC 3.6.1.65, 3.6.1.8, 3.6.1.9
   CTP + H2O => CMP + H+ + Diphosphate  (cytosol)
   Genes: nudG [b1759] or mazG [b2781]

76. Ribonucleoside-triphosphate reductase (CTP) (flavodoxin)
   CTP + Flavodoxin (reduced) - obsolete => DCTP + Flavodoxin (oxidized) - obsolete + H2O  (cytosol)
   Genes: (nrdD [b4238] and nrdG [b4237] and fpr [b3924] and fldA [b0684]) or (fpr [b3924] and nrdD [b4238] and fldB [b2895] and nrdG [b4237]) or (fldA [b0684] and nrdD [b4238]) or (nrdD [b4238] and fldB [b2895])

77. Gp4G hydrolase
   P1,P4-Bis(5'-guanosyl) tetraphosphate + H2O => 2 GDP + 2 H+  (cytosol)
   Genes: apaH [b0049]

78. GTP amine hydrolysis (spontaneous)
   GTP + H2O + H+ => Ammonium + XTP  (cytosol)
   Genes: none (spontaneous)

79. Nucleoside-triphosphatase (XTP), EC 3.6.1.-
   H2O + XTP => H+ + Phosphate + XDP  (cytosol)
   Genes: yjjX [b4394]

80. Nucleoside triphosphate pyrophosphorylase (xtp), EC 3.6.1.-, 3.6.1.66
   H2O + XTP => H+ + Diphosphate + Xanthosine 5'-phosphate  (cytosol)
   Genes: rdgB [b2954]

81. Nucleoside-diphosphate kinase (ATP:GDP), EC 2.7.4.6
   ATP + GDP <=> ADP + GTP  (cytosol)
   Genes: ndk [b2518] or adk [b0474]

82. Nucleoside-diphosphate kinase (ATP:UDP), EC 2.7.4.6
   ATP + UDP <=> ADP + UTP  (cytosol)
   Genes: adk [b0474] or ndk [b2518]

83. Nucleoside triphosphate pyrophosphorylase (utp), EC 3.6.1.8, 3.6.1.9
   H2O + UTP => H+ + Diphosphate + UMP  (cytosol)
   Genes: mazG [b2781]

84. Ribonucleoside-triphosphate reductase (UTP) (flavodoxin)
   Flavodoxin (reduced) - obsolete + UTP => DUTP + Flavodoxin (oxidized) - obsolete + H2O  (cytosol)
   Genes: (nrdD [b4238] and fldA [b0684]) or (nrdD [b4238] and nrdG [b4237] and fldA [b0684] and fpr [b3924]) or (fldB [b2895] and nrdD [b4238]) or (fpr [b3924] and nrdD [b4238] and fldB [b2895] and nrdG [b4237])

85. Nicotinate-nucleotide adenylyltransferase, EC 2.7.7.1, 2.7.7.18
   ATP + H+ + Nicotinate D-ribonucleotide <=> Deamino-NAD+ + Diphosphate  (cytosol)
   Genes: nadD [b0639]

86. 5'-nucleotidase (XMP), EC 3.1.3.5
   H2O + Xanthosine 5'-phosphate => Phosphate + Xanthosine  (periplasm)
   Genes: ushA [b0480] or aphA [b4055]

87. 5'-nucleotidase (IMP), EC 3.1.3.5, 3.1.3.99
   H2O + IMP => Inosine + Phosphate  (periplasm)
   Genes: ushA [b0480] or aphA [b4055]

88. 5'-nucleotidase (dIMP) (periplasm)
   DIMP C10H12N4O7P + H2O => Deoxyinosine + Phosphate  (periplasm)
   Genes: ushA [b0480] or aphA [b4055]

89. 5'-nucleotidase (dUMP), EC 3.1.3.5, 3.1.3.89
   DUMP + H2O => Deoxyuridine + Phosphate  (periplasm)
   Genes: ushA [b0480] or aphA [b4055]

90. 5'-nucleotidase (UMP), EC 3.1.3.5
   H2O + UMP => Phosphate + Uridine  (periplasm)
   Genes: ushA [b0480] or aphA [b4055]

91. 5'-nucleotidase (dCMP), EC 3.1.3.5, 3.1.3.89
   DCMP + H2O => Deoxycytidine + Phosphate  (periplasm)
   Genes: ushA [b0480] or aphA [b4055]

92. 5'-nucleotidase (CMP), EC 3.1.3.5, 3.1.3.91
   CMP + H2O => Cytidine + Phosphate  (cytosol)
   Genes: umpG [b2744]

93. Cytidine deaminase, EC 3.5.4.5
   Cytidine + H2O + H+ => Ammonium + Uridine  (cytosol)
   Genes: cdd [b2143]

94. Cytidine kinase (GTP), EC 2.7.1.213, 2.7.1.48
   Cytidine + GTP => CMP + GDP + H+  (cytosol)
   Genes: udk [b2066]

95. 5'-nucleotidase (CMP), EC 3.1.3.5, 3.1.3.91
   CMP + H2O => Cytidine + Phosphate  (periplasm)
   Genes: ushA [b0480] or aphA [b4055]

96. 5'-nucleotidase (dTMP), EC 3.1.3.35, 3.1.3.5, 3.1.3.89
   DTMP + H2O => Phosphate + Thymidine  (periplasm)
   Genes: aphA [b4055] or ushA [b0480]

97. 5'-nucleotidase (dAMP), EC 3.1.3.5, 3.1.3.89
   DAMP + H2O => Deoxyadenosine + Phosphate  (periplasm)
   Genes: ushA [b0480] or aphA [b4055]

98. 5'-nucleotidase (AMP), EC 3.1.3.5
   AMP + H2O => Adenosine + Phosphate  (cytosol)
   Genes: umpG [b2744]

99. Adenosine deaminase, EC 3.5.4.4
   Adenosine + H2O + H+ => Inosine + Ammonium  (cytosol)
   Genes: add [b1623]

100. Adenosine kinase, EC 2.7.1.20, 2.7.1.74
   Adenosine + ATP => ADP + AMP + H+  (cytosol)
   Genes: adk [b0474]

101. 5'-nucleotidase (AMP), EC 3.1.3.5
   AMP + H2O => Adenosine + Phosphate  (periplasm)
   Genes: aphA [b4055] or ushA [b0480]

102. 5'-nucleotidase (dGMP), EC 3.1.3.5, 3.1.3.89
   DGMP + H2O => Deoxyguanosine + Phosphate  (periplasm)
   Genes: aphA [b4055] or ushA [b0480]

103. 5'-nucleotidase (GMP), EC 3.1.3.5
   GMP + H2O => Guanosine + Phosphate  (periplasm)
   Genes: ushA [b0480] or aphA [b4055]

104. Nucleoside-triphosphatase (GTP), EC 3.6.1.15, 3.6.1.5, 3.6.5.1, 3.6.5.2, 3.6.5.3, 3.6.5.4, 3.6.5.5, 3.6.5.6
   GTP + H2O => GDP + H+ + Phosphate  (cytosol)
   Genes: rsgA [b4161]

105. Nucleoside-triphosphatase (GTP) (periplasm), EC 3.6.1.15, 3.6.1.5, 3.6.5.1, 3.6.5.2, 3.6.5.3, 3.6.5.4, 3.6.5.5, 3.6.5.6
   GTP + H2O => GDP + H+ + Phosphate  (periplasm)
   Genes: appA [b0980]

106. Nucleoside triphosphate pyrophosphorylase (gtp), EC 3.6.1.-, 3.6.1.8, 3.6.1.9
   GTP + H2O => GMP + H+ + Diphosphate  (cytosol)
   Genes: mutT [b0099] or mazG [b2781]

107. Nucleoside triphosphate pyrophosphorylase (atp), EC 3.6.1.8, 3.6.1.9
   ATP + H2O => AMP + H+ + Diphosphate  (cytosol)
   Genes: mazG [b2781]

108. Nucleoside triphosphate tripolyhydrolase
   GTP + H2O => Guanosine + Inorganic triphosphate  (cytosol)
   Genes: dgt [b0160]

109. Ribonucleoside-diphosphate reductase (ADP), EC 1.17.4.1
   ADP + Reduced thioredoxin => DADP + H2O + Oxidized thioredoxin  (cytosol)
   Genes: (trxC [b2582] and nrdB [b2235] and nrdA [b2234]) or (nrdB [b2235] and nrdA [b2234] and trxA [b3781])

110. Deoxyadenylate kinase, EC 2.7.4.11, 2.7.4.13, 2.7.4.3
   ATP + DAMP <=> ADP + DADP  (cytosol)
   Genes: adk [b0474]

111. Nucleoside-diphosphate kinase (ATP:dADP), EC 2.7.4.6
   ATP + DADP <=> ADP + DATP  (cytosol)
   Genes: ndk [b2518] or adk [b0474]

112. DATP amine hydrolysis (spontaneous)
   DATP + H2O + H+ => DITP(4-) + Ammonium  (cytosol)
   Genes: none (spontaneous)

113. Nucleoside-triphosphatase (dITP)
   DITP(4-) + H2O => DIDP; 2'-deoxyinosine-5'-diphosphate(3-) + H+ + Phosphate  (cytosol)
   Genes: yjjX [b4394]

114. Nucleoside triphosphate pyrophosphorylase (ditp), EC 3.6.1.-, 3.6.1.66
   DITP(4-) + H2O => DIMP C10H12N4O7P + H+ + Diphosphate  (cytosol)
   Genes: rdgB [b2954]

115. 5'-nucleotidase (dIMP)
   DIMP C10H12N4O7P + H2O => Deoxyinosine + Phosphate  (cytosol)
   Genes: yfbR [b2291] or umpG [b2744]

116. Nucleoside triphosphate pyrophosphorylase (datp), EC 3.6.1.19, 3.6.1.9
   DATP + H2O => DAMP + H+ + Diphosphate  (cytosol)
   Genes: nudB [b1865] or mazG [b2781]

117. 5'-nucleotidase (dAMP), EC 3.1.3.5, 3.1.3.89
   DAMP + H2O => Deoxyadenosine + Phosphate  (cytosol)
   Genes: umpG [b2744] or yfbR [b2291]

118. Deoxyadenosine deaminase, EC 3.5.4.4
   Deoxyadenosine + H2O + H+ => Deoxyinosine + Ammonium  (cytosol)
   Genes: add [b1623]

119. Ribonucleoside-diphosphate reductase (ADP) (glutaredoxin)
   ADP + Glutaredoxin (reduced) => DADP + Glutaredoxin (oxidized) + H2O  (cytosol)
   Genes: (grxD [b1654] and nrdF [b2676] and nrdE [b2675]) or (nrdF [b2676] and nrdE [b2675] and grxC [b3610]) or (grxA [b0849] and nrdF [b2676] and nrdE [b2675]) or (grxB [b1064] and nrdF [b2676] and nrdE [b2675])

120. Ribonucleoside-diphosphate reductase (GDP), EC 1.17.4.1
   GDP + Reduced thioredoxin => DGDP + H2O + Oxidized thioredoxin  (cytosol)
   Genes: (nrdA [b2234] and nrdB [b2235] and trxC [b2582]) or (nrdA [b2234] and nrdB [b2235] and trxA [b3781])

121. Deoxyguanylate kinase (dGMP:ATP), EC 2.7.4.12, 2.7.4.13, 2.7.4.8
   ATP + DGMP <=> ADP + DGDP  (cytosol)
   Genes: gmk [b3648]

122. Nucleoside-diphosphate kinase (ATP:dGDP), EC 2.7.4.6
   ATP + DGDP <=> ADP + DGTP  (cytosol)
   Genes: adk [b0474] or ndk [b2518]

123. Nucleoside triphosphate pyrophosphorylase (dgtp), EC 3.6.1.-, 3.6.1.19, 3.6.1.9
   DGTP + H2O => DGMP + H+ + Diphosphate  (cytosol)
   Genes: mazG [b2781] or mutT [b0099]

124. 5'-nucleotidase (dGMP), EC 3.1.3.5, 3.1.3.89
   DGMP + H2O => Deoxyguanosine + Phosphate  (cytosol)
   Genes: umpG [b2744] or yfbR [b2291]

125. Nucleoside triphosphate tripolyhydrolase, EC 3.1.5.1
   DGTP + H2O => Deoxyguanosine + Inorganic triphosphate  (cytosol)
   Genes: dgt [b0160]

126. Ribonucleoside-diphosphate reductase (GDP) (glutaredoxin)
   GDP + Glutaredoxin (reduced) => DGDP + Glutaredoxin (oxidized) + H2O  (cytosol)
   Genes: (nrdE [b2675] and nrdF [b2676] and grxD [b1654]) or (grxC [b3610] and nrdE [b2675] and nrdF [b2676]) or (grxA [b0849] and nrdE [b2675] and nrdF [b2676]) or (grxB [b1064] and nrdE [b2675] and nrdF [b2676])

127. Ribonucleoside-diphosphate reductase (UDP), EC 1.17.4.1
   Reduced thioredoxin + UDP => DUDP + H2O + Oxidized thioredoxin  (cytosol)
   Genes: (trxA [b3781] and nrdB [b2235] and nrdA [b2234]) or (nrdB [b2235] and nrdA [b2234] and trxC [b2582])

128. Ribonucleoside-diphosphate reductase (UDP) (glutaredoxin)
   Glutaredoxin (reduced) + UDP => DUDP + Glutaredoxin (oxidized) + H2O  (cytosol)
   Genes: (nrdE [b2675] and nrdF [b2676] and grxA [b0849]) or (grxC [b3610] and nrdE [b2675] and nrdF [b2676]) or (nrdE [b2675] and nrdF [b2676] and grxD [b1654]) or (nrdE [b2675] and nrdF [b2676] and grxB [b1064])

129. Ribonucleoside-triphosphate reductase (ATP) (flavodoxin)
   ATP + Flavodoxin (reduced) - obsolete => DATP + Flavodoxin (oxidized) - obsolete + H2O  (cytosol)
   Genes: (fpr [b3924] and nrdG [b4237] and fldB [b2895] and nrdD [b4238]) or (fldA [b0684] and nrdD [b4238]) or (fldB [b2895] and nrdD [b4238]) or (nrdD [b4238] and nrdG [b4237] and fpr [b3924] and fldA [b0684])

130. Ribonucleoside-triphosphate reductase (GTP) (flavodoxin)
   Flavodoxin (reduced) - obsolete + GTP => DGTP + Flavodoxin (oxidized) - obsolete + H2O  (cytosol)
   Genes: (nrdD [b4238] and nrdG [b4237] and fldA [b0684] and fpr [b3924]) or (fpr [b3924] and nrdG [b4237] and fldB [b2895] and nrdD [b4238]) or (nrdD [b4238] and fldB [b2895]) or (fldA [b0684] and nrdD [b4238])

Genes: cpdB, add, adeD, adk, cyaA, nudE, apt, amn, apaH, codA, cdd, udk, cmk, dcd, gmk, tmk, tdk, deoA, deoD, dut, nudI, gsk, guaD, hpt, gpt, xdhA, xdhB, xdhC, rihC, ndk, nadD, umpG, yjjG, yfbR, ushA, aphA, yjjX, rsgA, appA, mazG, mutT, rdgB, nudG, nudB, dgt, dosP, xapA, udp, trxC, nrdB, nrdA, trxA, grxD, nrdF, nrdE, grxC, grxA, grxB, fpr, nrdG, fldB, nrdD, fldA, thyA, pyrH, upp